Organism: Rattus norvegicus
Category: Metabolic
Propagated by homology from PW017746

## Description
A triglyceride (TG, triacylglycerol, TAG, or triacylglyceride) is an ester derived from glycerol and three fatty acids. Triglycerides are the main constituents of body fat in humans and other animals, as well as vegetable fat. They are also present in the blood to enable the bidirectional transference of adipose fat and blood glucose from the liver, and are a major component of human skin oils. (Wikipedia) De novo biosynthesis of triglycerides is also known as the phosphatidic acid pathway, and it is mainly associated with the liver and adipose tissue. All membrane-localized enzymes are coloured dark green in the image. First, dihydroxyacetone phosphate (or glycerone phosphate) from glycolysis is used by the cytosolic enzyme glycerol-3-phosphate dehydrogenase [NAD(+)] to synthesize sn-glycerol 3-phosphate. Second, the mitochondrial outer membrane enzyme glycerol-3-phosphate acyltransferase esterifies an acyl-group to the sn-1 position of sn-glycerol 3-phosphate to form 1-acyl-sn-glycerol 3-phosphate (lysophosphatidic acid or LPA). The next three steps are localized to the endoplasmic reticulum membrane. The enzyme 1-acyl-sn-glycerol-3-phosphate acyltransferase converts LPA into phosphatidic acid (1,2-diacyl-sn-glycerol 3-phosphate) by esterifying an acyl-group to the sn-2 position of the glycerol backbone. Next, magnesium-dependent phosphatidate phosphatase catalyzes the conversion of phosphatidic acid into diacylglycerol. Last, the enzyme diacylglycerol O-acyltransferase synthesizes triacylglycerol from diacylglycerol and a fatty acyl-CoA.

## Reactions among these elements
1. Dihydroxyacetone phosphate + NADH => Glycerol 3-phosphate + NAD; enzyme: Glycerol-3-phosphate dehydrogenase [NAD(+)], cytoplasmic
2. Tetradecanoyl-CoA  + Glycerol 3-phosphate => Coenzyme A + LysoPA(14:0/0:0); enzyme: Glycerol-3-phosphate acyltransferase (Gpat2), glycerol-3-phosphate acyltransferase
3. LysoPA(14:0/0:0) + Clupanodonoyl-CoA => Coenzyme A + PA(14:0/22:5(7Z,10Z,13Z,16Z,19Z)); enzyme: 1-Acyl-sn-glycerol-3-phosphate acyltransferase
4. PA(14:0/22:5(7Z,10Z,13Z,16Z,19Z)) + Water => DG(14:0/22:5(7Z,10Z,13Z,16Z,19Z)/0:0) + Phosphate; enzyme: Phosphatidate phosphatase

## Proteins
Glycerol-3-phosphate dehydrogenase [NAD(+)], cytoplasmic (Gpd1, Q5I0F4)

## Metabolites
Clupanodonoyl-CoA; Coenzyme A; DG(14:0/22:5(7Z,10Z,13Z,16Z,19Z)/0:0); Dihydroxyacetone phosphate; Glycerol 3-phosphate; Hydrogen Ion; LysoPA(14:0/0:0); NAD; NADH; PA(14:0/22:5(7Z,10Z,13Z,16Z,19Z)); Phosphate; Tetradecanoyl-CoA ; TG(14:0/22:5(7Z,10Z,13Z,16Z,19Z)/16:0); Water

Pathway: De Novo Triacylglycerol Biosynthesis TG(14:0/22:5(7Z,10Z,13Z,16Z,19Z)/16:0) (PW169334)